Histidine metabolism in Vibrio alginolyticus RM 24 2
Subsystem of EMBL GEMs Vibrio alginolyticus RM 24 2, a genome-scale metabolic model of Vibrio alginolyticus RM 24 2. It holds 15 reactions and 15 genes.
The model file names no subsystems; reactions are grouped by the subsystem or pathway that their identifiers have in BiGG, VMH, KEGG or MetaCyc, so a group may be only a fragment of its pathway.

1. Allantoate amidinohydrolase  reversible, EC 3.5.3.4
   Allantoate + H2O ⇌ (-)-Ureidoglycolate + Urea  (cytosol)

2. Phosphoribosylpyrophosphate synthetase, EC 2.7.6.1
   ATP + Alpha-D-Ribose 5-phosphate ⇌ AMP + H+ + 5-Phospho-alpha-D-ribose 1-diphosphate  (cytosol)
   Genes: WP_053311928.1

3. ATP phosphoribosyltransferase, EC 2.4.2.17
   ATP + 5-Phospho-alpha-D-ribose 1-diphosphate → Diphosphate + 1-(5-Phosphoribosyl)-ATP  (cytosol)
   Genes: WP_053310000.1

4. Phosphoribosyl-ATP pyrophosphatase, EC 3.6.1.31
   H2O + 1-(5-Phosphoribosyl)-ATP → H+ + Diphosphate + 1-(5-Phosphoribosyl)-AMP  (cytosol)
   Genes: WP_053309993.1

5. Phosphoribosyl-AMP cyclohydrolase, EC 3.5.4.19
   H2O + 1-(5-Phosphoribosyl)-AMP → 1-(5-Phosphoribosyl)-5-[(5-phosphoribosylamino)methylideneamino]imidazole-4-carboxamide  (cytosol)
   Genes: WP_053309993.1

6. 1-(5-phosphoribosyl)-5-[(5-phosphoribosylamino)methylideneamino)imidazole-4-carboxamide isomerase, EC 5.3.1.16
   1-(5-Phosphoribosyl)-5-[(5-phosphoribosylamino)methylideneamino]imidazole-4-carboxamide ⇌ 5-[(5-phospho-1-deoxyribulos-1-ylamino)methylideneamino]-1-(5-phosphoribosyl)imidazole-4-carboxamide  (cytosol)
   Genes: WP_053309995.1

7. Imidazole-glycerol-3-phosphate synthase, EC 4.1.3.-
   L-Glutamine + 5-[(5-phospho-1-deoxyribulos-1-ylamino)methylideneamino]-1-(5-phosphoribosyl)imidazole-4-carboxamide → 5-Amino-1-(5-Phospho-D-ribosyl)imidazole-4-carboxamide + D-erythro-1-(Imidazol-4-yl)glycerol 3-phosphate + L-Glutamate + H+  (cytosol)
   Genes: WP_053309994.1 and WP_053309996.1

8. Imidazoleglycerol-phosphate dehydratase, EC 4.2.1.19
   D-erythro-1-(Imidazol-4-yl)glycerol 3-phosphate → H2O + 3-(Imidazol-4-yl)-2-oxopropyl phosphate  (cytosol)
   Genes: WP_053309997.1

9. Histidinol-phosphate transaminase, EC 2.6.1.9
   L-Glutamate + 3-(Imidazol-4-yl)-2-oxopropyl phosphate → 2-Oxoglutarate + L-Histidinol phosphate  (cytosol)
   Genes: WP_053309998.1

10. Histidinol-phosphatase, EC 3.1.3.15
   H2O + L-Histidinol phosphate → L-Histidinol + Phosphate  (cytosol)
   Genes: WP_053309997.1 or WP_053311109.1

11. Histidinol dehydrogenase, EC 1.1.1.23
   H2O + L-Histidinol + 2 NAD+ → 3 H+ + L-Histidine + 2 NADH  (cytosol)
   Genes: WP_053309999.1

12. Histidase r, EC 4.3.1.3
   L-Histidine → Ammonium + Urocanate  (cytosol)
   Genes: WP_053309262.1 or WP_053309346.1

13. Urocanase, EC 4.2.1.49
   H2O + Urocanate → 4-Imidazolone-5-propanoate  (cytosol)
   Genes: WP_053309347.1

14. Imidazolonepropionase, EC 3.5.2.7
   H2O + 4-Imidazolone-5-propanoate → H+ + N-Formimidoyl-L-glutamate  (cytosol)
   Genes: WP_053309349.1

15. Formimidoylglutamase, EC 3.5.3.8
   H+ + H2O + N-Formimidoyl-L-glutamate → L-Glutamate + Formamide  (cytosol)
   Genes: WP_053309348.1

Genes: WP_053310000.1, WP_053309348.1, WP_053309262.1, WP_053309346.1, WP_053309999.1, WP_053309997.1, WP_053311109.1, WP_053309998.1, WP_053309994.1, WP_053309996.1, WP_053309349.1, WP_053309993.1, WP_053309995.1, WP_053311928.1, WP_053309347.1